# Glycine, serine and threonine metabolism - Glaesserella parasuis ZJ0906
KEGG pathway hpaz00260
Organism: Glaesserella parasuis ZJ0906 (Prokaryotes > Bacteria > other Gammaproteobacteria > Glaesserella)
Projected from a reference pathway through KEGG orthologs, so not all of it need apply to this organism.
Class: Metabolism > Amino acid metabolism

Threonine biosynthesis, aspartate => homoserine => threonine (module M00018, complete in this genome):
Step 1: L-Aspartate => 4-Phospho-L-aspartate. ATP + L-Aspartate <=> ADP + 4-Phospho-L-aspartate (R00480, EC 2.7.2.4). Catalysed by aspartate kinase: K756_05230; bifunctional aspartokinase / homoserine dehydrogenase 1: thrA (K756_00310).
Step 2: 4-Phospho-L-aspartate => L-Aspartate 4-semialdehyde. L-Aspartate 4-semialdehyde + Orthophosphate + NADP+ <=> 4-Phospho-L-aspartate + NADPH + H+ (R02291, EC 1.2.1.11). Catalysed by aspartate-semialdehyde dehydrogenase: K756_02145.
Step 3: L-Aspartate 4-semialdehyde <=> L-Homoserine. L-Homoserine + NAD+ <=> L-Aspartate 4-semialdehyde + NADH + H+ (R01773, EC 1.1.1.3). Catalysed by bifunctional aspartokinase / homoserine dehydrogenase 1: thrA. Alternatively: L-Homoserine + NADP+ <=> L-Aspartate 4-semialdehyde + NADPH + H+ (R01775, EC 1.1.1.3). Catalysed by bifunctional aspartokinase / homoserine dehydrogenase 1: thrA.
Step 4: L-Homoserine => O-Phospho-L-homoserine. ATP + L-Homoserine <=> ADP + O-Phospho-L-homoserine (R01771, EC 2.7.1.39). Catalysed by homoserine kinase: K756_00305.
Step 5: O-Phospho-L-homoserine => L-Threonine. O-Phospho-L-homoserine + H2O <=> L-Threonine + Orthophosphate (R01466, EC 4.2.3.1). Catalysed by threonine synthase: K756_08590.

Serine biosynthesis, glycerate-3P => serine (module M00020, complete in this genome):
Step 1: 3-Phospho-D-glycerate <=> 3-Phosphonooxypyruvate. 3-Phospho-D-glycerate + NAD+ <=> 3-Phosphonooxypyruvate + NADH + H+ (R01513, EC 1.1.1.95). Catalysed by D-3-phosphoglycerate dehydrogenase / 2-oxoglutarate reductase: K756_01565.
Step 2: 3-Phosphonooxypyruvate <=> O-Phospho-L-serine. O-Phospho-L-serine + 2-Oxoglutarate <=> 3-Phosphonooxypyruvate + L-Glutamate (R04173, EC 2.6.1.52). Catalysed by phosphoserine aminotransferase: K756_04800.
Step 3: O-Phospho-L-serine => L-Serine. O-Phospho-L-serine + H2O <=> L-Serine + Orthophosphate (R00582, EC 3.1.3.3). Catalysed by phosphoserine phosphatase: K756_01305.

Further reactions:
  L-Aspartate 4-semialdehyde => L-2,4-Diaminobutanoate. L-Glutamate + L-Aspartate 4-semialdehyde <=> 2-Oxoglutarate + L-2,4-Diaminobutanoate (R06977, EC 2.6.1.76). Catalysed by diaminobutyrate-2-oxoglutarate transaminase: K756_00185.
  Glycine <=> L-Serine. 5,10-Methylenetetrahydrofolate + Glycine + H2O <=> Tetrahydrofolate + L-Serine (R00945, EC 2.1.2.1). Catalysed by glycine hydroxymethyltransferase: glyA (K756_04630).
  L-Serine => Pyruvate. L-Serine <=> Pyruvate + Ammonia (R00220, EC 4.3.1.19). Catalysed by threonine dehydratase: K756_01550.
  Dihydrolipoylprotein => Lipoylprotein. Dihydrolipoylprotein + NAD+ <=> Lipoylprotein + NADH + H+ (R03815, EC 1.8.1.4). Catalysed by dihydrolipoyl dehydrogenase: K756_03440.
  L-2,4-Diaminobutanoate => 1,3-Diaminopropane. L-2,4-Diaminobutanoate <=> 1,3-Diaminopropane + CO2 (R07650, EC 4.1.1.86). Catalysed by L-2,4-diaminobutyrate decarboxylase: K756_00180.
  L-Allothreonine => L-2-Amino-3-oxobutanoic acid. L-Allothreonine + NADP+ <=> L-2-Amino-3-oxobutanoic acid + NADPH + H+ (R10851, EC 1.1.1.381). Catalysed by 3-hydroxy acid dehydrogenase / malonic semialdehyde reductase: K756_11235.
  L-Threonine => 2-Oxobutanoate. L-Threonine <=> 2-Oxobutanoate + Ammonia (R00996, EC 4.3.1.19). Catalysed by threonine dehydratase: K756_01550.
  L-Serine => Phosphatidylserine. CDP-diacylglycerol + L-Serine <=> CMP + Phosphatidylserine (R01800, EC 2.7.8.8). Catalysed by CDP-diacylglycerol---serine O-phosphatidyltransferase: pssA (K756_01880).
  L-Serine => L-Tryptophan. L-Serine + Indoleglycerol phosphate <=> L-Tryptophan + D-Glyceraldehyde 3-phosphate + H2O (R02722, EC 4.2.1.20). Catalysed by tryptophan synthase alpha chain: trpA (K756_09995); tryptophan synthase beta chain: K756_09990.
  D-Glycerate <=> Hydroxypyruvate. D-Glycerate + NAD+ <=> Hydroxypyruvate + NADH + H+ (R01388, EC 1.1.1.29). Catalysed by glycerate dehydrogenase: K756_02900.
  2-Phospho-D-glycerate <=> 3-Phospho-D-glycerate (R01518, EC 5.4.2.11). Catalysed by 2,3-bisphosphoglycerate-dependent phosphoglycerate mutase: gpmA (K756_02195).

Modules complete in this genome:
  Serine biosynthesis, glycerate-3P => serine (M00020)
  Threonine biosynthesis, aspartate => homoserine => threonine (M00018)
